Gut microbiome atlas model msp_0208: Sphingolipid metabolism
Organism: [Ruminococcus] sp. Marseille-P328 & Blautia sp. 2789STDY5608844 & sp. 2789STDY5608844 (metagenomic species pangenome msp_0208)
6 reactions.
The model file names no subsystems; reactions are grouped by the subsystem or pathway that their identifiers have in BiGG, VMH, KEGG or MetaCyc, so a group may be only a fragment of its pathway.

1. beta-D-Galactosyl-1,4-beta-D-glucosylceramide galactohydrolase (rxn02409), EC 3.2.1.23
   H2O + LacCer → beta D-Galactose + Glucocerebroside  (cytosol)

2. D-Glucosyl-N-acylsphingosine glucohydrolase (rxn01089), EC 3.2.1.45
   H2O + Glucocerebroside → D-Glucose + Ceramide  (cytosol)

3. Acylneuraminyl hydrolase (rxn02821), EC 3.2.1.18
   H2O + GM4 → Neu5Ac + Cerebroside  (cytosol)

4. Sulfatide sulfohydrolase (rxn06798), EC 3.1.6.1, 3.1.6.8
   H2O + Sulfatide → Sulfate + H+ + Cerebroside  (cytosol)

5. beta-D-Galactosyl-1,4-beta-D-glucosylceramide galactohydrolase (rxn11567), EC 3.2.1.23
   H2O + LacCer → Galactose + Glucocerebroside  (cytosol)

6. Digalactosylceramide galactohydrolase (rxn11587), EC 3.2.1.22
   H2O + Digalactosylceramide → Galactose + Cerebroside  (cytosol)